One subsystem of Path2Models BMID000000141433, a genome-scale metabolic model of Streptococcus suis (strain BM407): 47 reactions and 12 genes.
The model assigns no subsystems; reactions are grouped by the KEGG pathway of their KEGG reaction, so a group may be only a fragment of its pathway. Arrows are two-way because the pipeline did not curate directions.

1. Hexadecanoyl-[acyl-carrier protein]:malonyl-CoA C-acyltransferase(decarboxylating, oxoacyl- and enoyl-reducing), EC 1.3.1.9, 2.3.1.86
   H(+) + NADH(2-) + trans-Hexadec-2-enoyl-[acp] ⇌ NAD(+) + palmitoyl-[acyl-carrier protein]  (intracellular)
   Genes: fabK

2. R07762, EC 2.3.1.179, 2.3.1.199, 2.3.1.41
   CO(2) + 3-Oxostearoyl-[acp] + holo-[acyl-carrier protein] ⇌ carboxyacetyl-[acyl-carrier protein] + palmitoyl-[acyl-carrier protein]  (intracellular)
   Genes: fabF

3. Oleoyl-[acyl-carrier protein] hydrolase, EC 2.3.1.85, 3.1.2.14
   H2O + palmitoyl-[acyl-carrier protein] ⇌ H(+) + palmitate + holo-[acyl-carrier protein]  (intracellular)
   Genes: SSUBM407_RS07005

4. R08163, EC 3.1.2.14
   stearate + holo-[acyl-carrier protein] ⇌ Octadecanoyl-[acyl-carrier protein] + H2O  (intracellular)
   Genes: SSUBM407_RS07005

5. R07765, EC 1.3.1.93
   H(+) + NADH(2-) + (2E)-Octadecenoyl-[acp] ⇌ Octadecanoyl-[acyl-carrier protein] + NAD(+)  (intracellular)
   Genes: fabK

6. Tetradecanoyl-[acyl-carrier protein]:malonyl-CoA C-acyltransferase(decarboxylating, oxoacyl- and enoyl-reducing), EC 1.3.1.9, 2.3.1.86
   H(+) + NADH(2-) + trans-Tetradec-2-enoyl-[acp] ⇌ myristoyl-[acyl-carrier protein] + NAD(+)  (intracellular)
   Genes: fabK

7. R08159, EC 3.1.2.14
   H2O + myristoyl-[acyl-carrier protein] ⇌ H(+) + myristate + holo-[acyl-carrier protein]  (intracellular)
   Genes: SSUBM407_RS07005

8. Oleoyl-[acyl-carrier-protein] hydrolase, EC 3.1.2.14
   oleate + holo-[acyl-carrier protein] ⇌ Oleoyl-[acyl-carrier protein] + H2O  (intracellular)
   Genes: SSUBM407_RS07005

9. Dodecanoyl-[acyl-carrier-protein] hydrolase, EC 3.1.2.14, 3.1.2.21
   H2O + a dodecanoyl-[acp] ⇌ H(+) + laurate + holo-[acyl-carrier protein]  (intracellular)
   Genes: SSUBM407_RS07005

10. acetyl-CoA:[acyl-carrier-protein] S-acetyltransferase, EC 2.3.1.179, 2.3.1.180, 2.3.1.38, 2.3.1.41, 2.3.1.85, 2.3.1.86
   CoA + acetyl-[acyl-carrier protein] ⇌ acetyl-CoA(4-) + holo-[acyl-carrier protein]  (intracellular)
   Genes: SSUBM407_RS08695

11. Acyl-[acyl-carrier-protein]:malonyl-[acyl-carrier-protein] C-acyltransferase (decarboxylating), EC 2.3.1.179, 2.3.1.180, 2.3.1.41, 2.3.1.85, 2.3.1.86
   acetyl-[acyl-carrier protein] + carboxyacetyl-[acyl-carrier protein] ⇌ acetoacetyl-[acyl-carrier protein] + CO(2) + holo-[acyl-carrier protein]  (intracellular)
   Genes: SSUBM407_RS08695 or fabF

12. Tetradecanoyl-[acyl-carrier protein]:malonyl-[acyl-carrier-protein] C-acyltransferase (decarboxylating), EC 2.3.1.179, 2.3.1.180, 2.3.1.41, 2.3.1.85, 2.3.1.86
   CO(2) + 3-oxopalmitoyl-[acyl-carrier protein] + holo-[acyl-carrier protein] ⇌ carboxyacetyl-[acyl-carrier protein] + myristoyl-[acyl-carrier protein]  (intracellular)
   Genes: fabF

13. dodecanoyl-[acyl-carrier-protein]:malonyl-[acyl-carrier-protein] C-acyltransferase (decarboxylating), EC 2.3.1.179, 2.3.1.180, 2.3.1.41, 2.3.1.85, 2.3.1.86
   CO(2) + 3-Oxotetradecanoyl-[acp] + holo-[acyl-carrier protein] ⇌ carboxyacetyl-[acyl-carrier protein] + a dodecanoyl-[acp]  (intracellular)
   Genes: fabF

14. Dodecanoyl-[acyl-carrier protein]:malonyl-CoA C-acyltransferase(decarboxylating, oxoacyl- and enoyl-reducing), EC 1.3.1.9, 2.3.1.86
   H(+) + NADH(2-) + trans-Dodec-2-enoyl-[acp] ⇌ a dodecanoyl-[acp] + NAD(+)  (intracellular)
   Genes: fabK

15. Dodecanoyl-[acyl-carrier protein]: malonyl-CoA C-acyltransferase(decarboxylating, oxoacyl- and enoyl-reducing and thioester-hydrolysing), EC 1.3.1.10, 2.3.1.85
   H(+) + trans-Dodec-2-enoyl-[acp] + NADPH ⇌ NADP(+) + a dodecanoyl-[acp]  (intracellular)
   Genes: fabK

16. R07763, EC 1.1.1.100
   H(+) + 3-Oxostearoyl-[acp] + NADPH ⇌ 3-Hydroxyoctadecanoyl-[acp] + NADP(+)  (intracellular)
   Genes: SSUBM407_RS07690 or fabG

17. R07764, EC 4.2.1.134
   H2O + (2E)-Octadecenoyl-[acp] ⇌ 3-Hydroxyoctadecanoyl-[acp]  (intracellular)
   Genes: fabZ

18. (3R)-3-Hydroxypalmitoyl-[acyl-carrier-protein]:NADP+ oxidoreductase, EC 1.1.1.100, 2.3.1.85, 2.3.1.86
   H(+) + 3-oxopalmitoyl-[acyl-carrier protein] + NADPH ⇌ (3R)-3-Hydroxypalmitoyl-[acyl-carrier protein] + NADP(+)  (intracellular)
   Genes: SSUBM407_RS07690 or fabG

19. (3R)-3-Hydroxypalmitoyl-[acyl-carrier-protein] hydro-lyase, EC 2.3.1.85, 2.3.1.86, 4.2.1.59, 4.2.1.61
   H2O + trans-Hexadec-2-enoyl-[acp] ⇌ (3R)-3-Hydroxypalmitoyl-[acyl-carrier protein]  (intracellular)
   Genes: fabZ

20. (3R)-3-Hydroxytetradecanoyl-[acyl-carrier-protein]:NADP+ oxidoreductase, EC 1.1.1.100, 2.3.1.85, 2.3.1.86
   H(+) + 3-Oxotetradecanoyl-[acp] + NADPH ⇌ (3R)-3-Hydroxytetradecanoyl-[acyl-carrier protein] + NADP(+)  (intracellular)
   Genes: SSUBM407_RS07690 or fabG

21. (3R)-3-Hydroxypalmitoyl-[acyl-carrier-protein] hydro-lyase, EC 2.3.1.85, 2.3.1.86, 4.2.1.59, 4.2.1.61
   H2O + trans-Tetradec-2-enoyl-[acp] ⇌ (3R)-3-Hydroxytetradecanoyl-[acyl-carrier protein]  (intracellular)
   Genes: fabZ

22. (3R)-3-Hydroxydodecanoyl-[acyl-carrier-protein]:NADP+ oxidoreductase, EC 1.1.1.100, 2.3.1.85, 2.3.1.86
   H(+) + 3-Oxododecanoyl-[acp] + NADPH ⇌ (R)-3-Hydroxydodecanoyl-[acp] + NADP(+)  (intracellular)
   Genes: SSUBM407_RS07690 or fabG

23. (3R)-3-Hydroxybutanoyl-[acyl-carrier-protein] hydro-lyase, EC 2.3.1.85, 2.3.1.86, 4.2.1.58, 4.2.1.59, 4.2.1.60, 4.2.1.61
   H2O + trans-Dodec-2-enoyl-[acp] ⇌ (R)-3-Hydroxydodecanoyl-[acp]  (intracellular)
   Genes: fabZ

24. (3R)-3-Hydroxydecanoyl-[acyl-carrier-protein]:NADP+ oxidoreductase, EC 1.1.1.100, 2.3.1.85, 2.3.1.86
   H(+) + 3-Oxodecanoyl-[acp] + NADPH ⇌ (3R)-3-Hydroxydecanoyl-[acyl-carrier protein] + NADP(+)  (intracellular)
   Genes: SSUBM407_RS07690 or fabG

25. (3R)-3-Hydroxybutanoyl-[acyl-carrier-protein] hydro-lyase, EC 2.3.1.85, 2.3.1.86, 4.2.1.58, 4.2.1.59, 4.2.1.60, 4.2.1.61
   H2O + trans-Dec-2-enoyl-[acp] ⇌ (3R)-3-Hydroxydecanoyl-[acyl-carrier protein]  (intracellular)
   Genes: fabZ

26. (3R)-3-Hydroxyoctanoyl-[acyl-carrier-protein]:NADP+ oxidoreductase, EC 1.1.1.100, 2.3.1.85, 2.3.1.86
   H(+) + 3-Oxooctanoyl-[acp] + NADPH ⇌ (3R)-3-Hydroxyoctanoyl-[acyl-carrier protein] + NADP(+)  (intracellular)
   Genes: SSUBM407_RS07690 or fabG

27. (3R)-3-Hydroxybutanoyl-[acyl-carrier-protein] hydro-lyase, EC 2.3.1.85, 2.3.1.86, 4.2.1.58, 4.2.1.59, 4.2.1.61
   H2O + trans-Oct-2-enoyl-[acp] ⇌ (3R)-3-Hydroxyoctanoyl-[acyl-carrier protein]  (intracellular)
   Genes: fabZ

28. (3R)-3-Hydroxyhexanoyl-[acyl-carrier-protein]:NADP+ oxidoreductase, EC 1.1.1.100, 2.3.1.85, 2.3.1.86
   H(+) + 3-Oxohexanoyl-[acp] + NADPH ⇌ (R)-3-Hydroxyhexanoyl-[acp] + NADP(+)  (intracellular)
   Genes: SSUBM407_RS07690 or fabG

29. (3R)-3-Hydroxybutanoyl-[acyl-carrier-protein] hydro-lyase, EC 2.3.1.85, 2.3.1.86, 4.2.1.58, 4.2.1.59
   H2O + trans-Hex-2-enoyl-[acp] ⇌ (R)-3-Hydroxyhexanoyl-[acp]  (intracellular)
   Genes: fabZ

30. (3R)-3-Hydroxybutanoyl-[acyl-carrier protein]:NADP+ oxidoreductase, EC 1.1.1.100, 2.3.1.85, 2.3.1.86
   H(+) + acetoacetyl-[acyl-carrier protein] + NADPH ⇌ NADP(+) + (3R)-3-Hydroxybutanoyl-[acyl-carrier protein]  (intracellular)
   Genes: SSUBM407_RS07690 or fabG

31. (3R)-3-Hydroxybutanoyl-[acyl-carrier-protein] hydro-lyase, EC 4.2.1.58, 4.2.1.59
   H2O + But-2-enoyl-[acyl-carrier protein] ⇌ (3R)-3-Hydroxybutanoyl-[acyl-carrier protein]  (intracellular)
   Genes: fabZ

32. Hexadecanoyl-[acyl-carrier protein:malonyl-CoA C-acyltransferase(decarboxylating, oxoacyl- and enoyl-reducing and thioester-hydrolysing), EC 1.3.1.10, 2.3.1.85
   H(+) + trans-Hexadec-2-enoyl-[acp] + NADPH ⇌ NADP(+) + palmitoyl-[acyl-carrier protein]  (intracellular)
   Genes: fabK

33. Tetradecanoyl-[acyl-carrier protein]:malonyl-CoA C-acyltransferase(decarboxylating, oxoacyl- and enoyl-reducing and thioester-hydrolysing), EC 1.3.1.10, 2.3.1.85
   H(+) + trans-Tetradec-2-enoyl-[acp] + NADPH ⇌ NADP(+) + myristoyl-[acyl-carrier protein]  (intracellular)
   Genes: fabK

34. Decanoyl-[acyl-carrier protein]:malonyl-CoA C-acyltransferase(decarboxylating, oxoacyl- and enoyl-reducing and thioester-hydrolysing), EC 1.3.1.10, 2.3.1.85
   H(+) + trans-Dec-2-enoyl-[acp] + NADPH ⇌ decanoyl-[acyl-carrier protein] + NADP(+)  (intracellular)
   Genes: fabK

35. Decanoyl-[acyl-carrier protein]:malonyl-CoA C-acyltransferase(decarboxylating, oxoacyl- and enoyl-reducing), EC 1.3.1.9, 2.3.1.86
   H(+) + NADH(2-) + trans-Dec-2-enoyl-[acp] ⇌ decanoyl-[acyl-carrier protein] + NAD(+)  (intracellular)
   Genes: fabK

36. Decanoyl-[acyl-carrier protein]:malonyl-[acyl-carrier-protein] C-acyltransferase (decarboxylating), EC 2.3.1.179, 2.3.1.180, 2.3.1.41, 2.3.1.85, 2.3.1.86
   CO(2) + 3-Oxododecanoyl-[acp] + holo-[acyl-carrier protein] ⇌ decanoyl-[acyl-carrier protein] + carboxyacetyl-[acyl-carrier protein]  (intracellular)
   Genes: fabF

37. Octanoyl-[acyl-carrier protein]:malonyl-[acyl-carrier-protein] C-acyltransferase (decarboxylating), EC 2.3.1.179, 2.3.1.180, 2.3.1.41, 2.3.1.85, 2.3.1.86
   CO(2) + 3-Oxodecanoyl-[acp] + holo-[acyl-carrier protein] ⇌ carboxyacetyl-[acyl-carrier protein] + octanoyl-[acyl-carrier protein]  (intracellular)
   Genes: fabF

38. hexanoyl-[acyl-carrier protein]:malonyl-[acyl-carrier-protein] C-acyltransferase (decarboxylating), EC 2.3.1.179, 2.3.1.180, 2.3.1.41, 2.3.1.85, 2.3.1.86
   CO(2) + 3-Oxooctanoyl-[acp] + holo-[acyl-carrier protein] ⇌ carboxyacetyl-[acyl-carrier protein] + Hexanoyl-[acp]  (intracellular)
   Genes: fabF

39. Hexanoyl-[acyl-carrier protein]:malonyl-CoA C-acyltransferase(decarboxylating, oxoacyl- and enoyl-reducing), EC 1.3.1.9, 2.3.1.86
   H(+) + NADH(2-) + trans-Hex-2-enoyl-[acp] ⇌ Hexanoyl-[acp] + NAD(+)  (intracellular)
   Genes: fabK

40. Hexanoyl-[acyl-carrier protein]:oxoacyl- and enoyl-reducing and thioester-hydrolysing), EC 1.3.1.10, 2.3.1.85
   H(+) + trans-Hex-2-enoyl-[acp] + NADPH ⇌ Hexanoyl-[acp] + NADP(+)  (intracellular)
   Genes: fabK

41. Octanoyl-[acyl-carrier protein]:malonyl-CoA C-acyltransferase(decarboxylating, oxoacyl- and enoyl-reducing and thioester-hydrolysing), EC 1.3.1.10, 2.3.1.85
   H(+) + trans-Oct-2-enoyl-[acp] + NADPH ⇌ NADP(+) + octanoyl-[acyl-carrier protein]  (intracellular)
   Genes: fabK

42. Butyryl-[acyl-carrier protein]:malonyl-CoA C-acyltransferase(decarboxylating, oxoacyl- and enoyl-reducing and thioester-hydrolysing), EC 1.3.1.10
   H(+) + But-2-enoyl-[acyl-carrier protein] + NADPH ⇌ Butyryl-[acp] + NADP(+)  (intracellular)
   Genes: fabK

43. Butyryl-[acyl-carrier protein]:malonyl-CoA C-acyltransferase(decarboxylating, oxoacyl- and enoyl-reducing), EC 1.3.1.9, 2.3.1.86
   H(+) + NADH(2-) + But-2-enoyl-[acyl-carrier protein] ⇌ Butyryl-[acp] + NAD(+)  (intracellular)
   Genes: fabK

44. butyryl-[acyl-carrier protein]:malonyl-[acyl-carrier-protein] C-acyltransferase (decarboxylating), EC 2.3.1.179, 2.3.1.180, 2.3.1.41, 2.3.1.85, 2.3.1.86
   CO(2) + 3-Oxohexanoyl-[acp] + holo-[acyl-carrier protein] ⇌ carboxyacetyl-[acyl-carrier protein] + Butyryl-[acp]  (intracellular)
   Genes: fabF

45. Malonyl-CoA:[acyl-carrier-protein] S-malonyltransferase, EC 2.3.1.0, 2.3.1.39, 2.3.1.85, 2.3.1.86
   CoA + carboxyacetyl-[acyl-carrier protein] ⇌ malonyl-CoA(5-) + holo-[acyl-carrier protein]  (intracellular)
   Genes: fabD

46. Acetyl-CoA:carbon-dioxide ligase (ADP-forming), EC 6.4.1.2
   H(+) + malonyl-CoA(5-) + ADP + phosphate ⇌ acetyl-CoA(4-) + ATP + bicarbonate  (intracellular)
   Genes: SSUBM407_RS08645 or accD or SSUBM407_RS08655 or accB

47. Octanoyl-[acyl-carrier protein]:malonyl-CoA C-acyltransferase(decarboxylating, oxoacyl- and enoyl-reducing), EC 1.3.1.9, 2.3.1.86
   H(+) + NADH(2-) + trans-Oct-2-enoyl-[acp] ⇌ NAD(+) + octanoyl-[acyl-carrier protein]  (intracellular)
   Genes: fabK

Subsystem: Fatty acid biosynthesis